Valine, leucine, and isoleucine metabolism in Acinetobacter baumannii AB 2008 15 71
Subsystem of AGORA2 Acinetobacter baumannii AB 2008 15 71, a genome-scale metabolic model of Acinetobacter baumannii AB 2008 15 71, version 2.01. It holds 36 reactions and 45 genes.

- (S)-3-Hydroxyisobutyryl-CoA + H2O → 3-hydroxy-2-methylpropanoate + CoA + H+ in the cytosol. 3-hydroxyisobutyryl-CoA hydrolase (EC 3.1.2.4), encoded by Acinetobacter_baumannii_AB_2008_15_71__.RAST.CDS.803 or Acinetobacter_baumannii_AB_2008_15_71__.RAST.CDS.3516.
- 3-hydroxy-2-methylpropanoate + NAD+ → 2-methyl-3-oxopropanoate + H+ + NADH in the cytosol. 3 hydroxyisobutyrate dehydrogenase (EC 1.1.1.31), encoded by Acinetobacter_baumannii_AB_2008_15_71__.RAST.CDS.807 or (Acinetobacter_baumannii_AB_2008_15_71__.RAST.CDS.220 or Acinetobacter_baumannii_AB_2008_15_71__.RAST.CDS.647 or Acinetobacter_baumannii_AB_2008_15_71__.RAST.CDS.1297 or Acinetobacter_baumannii_AB_2008_15_71__.RAST.CDS.199 or Acinetobacter_baumannii_AB_2008_15_71__.RAST.CDS.1772).
- 2-methyl-3-oxopropanoate + CoA + NAD+ → CO2 + NADH + Propanoyl-CoA in the cytosol. methylmalonate-semialdehyde dehydrogenase (EC 1.2.1.27), encoded by Acinetobacter_baumannii_AB_2008_15_71__.RAST.CDS.437 or Acinetobacter_baumannii_AB_2008_15_71__.RAST.CDS.808.
- 2 isobutyryl-CoA(4-) + O2 → 2 2-Methylprop-2-enoyl-CoA + 2 H2O in the cytosol. acyl-CoA dehydrogenase (Isobutiryl-CoA) (EC 1.3.8.1), encoded by Acinetobacter_baumannii_AB_2008_15_71__.RAST.CDS.2956 or Acinetobacter_baumannii_AB_2008_15_71__.RAST.CDS.788 or Acinetobacter_baumannii_AB_2008_15_71__.RAST.CDS.805 or Acinetobacter_baumannii_AB_2008_15_71__.RAST.CDS.219 or Acinetobacter_baumannii_AB_2008_15_71__.RAST.CDS.196.
- FAD + isobutyryl-CoA(4-) ⇌ 2-Methylprop-2-enoyl-CoA + FADH2 in the cytosol. 2-Methylpropanoyl-coa[c]:(acceptor) 2,3-oxidoreductase (EC 1.3.8.1, 1.3.8.7, 1.3.99.12), encoded by Acinetobacter_baumannii_AB_2008_15_71__.RAST.CDS.3663.
- (R)-2,3-Dihydroxy-3-methylbutanoate → 3-methyl-2-oxobutanoate + H2O in the cytosol. dihydroxy-acid dehydratase (2,3-dihydroxy-3-methylbutanoate) (EC 4.2.1.9), encoded by 1221260.3.3326.peg.
- 3-Carboxy-3-hydroxy-4-methylpentanoate + CoA + H+ ⇌ 3-methyl-2-oxobutanoate + Acetyl-CoA + H2O in the cytosol. 3-methyl-2-oxobutanoate synthase (EC 2.3.3.13, 4.1.3.12), encoded by 1221260.3.1432.peg.
- 2-Oxoglutarate + L-valine ⇌ 3-methyl-2-oxobutanoate + L-glutamate in the cytosol. Valine Transaminase (EC 2.6.1.42, 2.6.1.6), encoded by 1221260.3.1793_18.peg.
- 2-Oxoglutarate + L-isoleucine ⇌ 3-methyl-2-oxopentanoate + L-glutamate in the cytosol. Isoleucine Transaminase (EC 2.6.1.42), encoded by 1221260.3.1793_18.peg.
- 3-methyl-2-oxopentanoate + CoA + NAD+ → 2-methylbutanoyl-CoA(4-) + CO2 + NADH in the cytosol. 2-oxoisovalerate dehydrogenase (acylating; 3-methyl-2-oxopentanoate) (EC 1.2.1.25), no gene assigned.
- 2-methylbutanoyl-CoA(4-) + FAD ⇌ 2-methylcrotonoyl-CoA(4-) + FADH2 in the cytosol. (S)-2-methylbutanoyl-coa[c]:acceptor 2,3-oxidoreductase (EC 1.3.8.1, 1.3.8.7, 1.3.99.12), encoded by Acinetobacter_baumannii_AB_2008_15_71__.RAST.CDS.3663.
- 2 2-methylbutanoyl-CoA(4-) + O2 → 2 2-methylcrotonoyl-CoA(4-) + 2 H2O in the cytosol. (S)-2-methylbutanoyl-CoA:oxygen 2,3-oxidoreductase (EC 1.3.8.1), encoded by (Acinetobacter_baumannii_AB_2008_15_71__.RAST.CDS.2250 or Acinetobacter_baumannii_AB_2008_15_71__.RAST.CDS.797 or Acinetobacter_baumannii_AB_2008_15_71__.RAST.CDS.480 or Acinetobacter_baumannii_AB_2008_15_71__.RAST.CDS.1977 or Acinetobacter_baumannii_AB_2008_15_71__.RAST.CDS.531 or Acinetobacter_baumannii_AB_2008_15_71__.RAST.CDS.2304) or (Acinetobacter_baumannii_AB_2008_15_71__.RAST.CDS.2956 or Acinetobacter_baumannii_AB_2008_15_71__.RAST.CDS.219 or Acinetobacter_baumannii_AB_2008_15_71__.RAST.CDS.196 or Acinetobacter_baumannii_AB_2008_15_71__.RAST.CDS.788 or Acinetobacter_baumannii_AB_2008_15_71__.RAST.CDS.805).
- 2-Oxoglutarate + L-leucine ⇌ 4-methyl-2-oxopentanoate + L-glutamate in the cytosol. Leucine Transaminase (EC 2.6.1.42, 2.6.1.6, 2.6.1.67), encoded by 1221260.3.1793_18.peg.
- 4-methyl-2-oxopentanoate + CoA + NAD+ ⇌ CO2 + Isovaleryl-CoA + NADH in the cytosol. 2-oxoisovalerate dehydrogenase (acylating; 4-methyl-2-oxopentaoate) (EC 1.2.1.25), no gene assigned.
- FAD + Isovaleryl-CoA ⇌ 3-methylbut-2-enoyl-CoA(4-) + FADH2 in the cytosol. 3-Methylbutanoyl-CoA:(acceptor) 2,3-oxidoreductase (EC 1.3.8.4), encoded by Acinetobacter_baumannii_AB_2008_15_71__.RAST.CDS.181.
- 3-methylbut-2-enoyl-CoA(4-) + ATP + Bicarbonate ⇌ trans-3-methylglutaconyl-CoA(5-) + ADP + H+ + phosphate in the cytosol. Methylcrotonyl-CoA carboxylase (EC 6.4.1.4), encoded by Acinetobacter_baumannii_AB_2008_15_71__.RAST.CDS.184 or (Acinetobacter_baumannii_AB_2008_15_71__.RAST.CDS.182 and unknown gene).
- Hydroxymethylglutaryl-CoA ⇌ trans-3-methylglutaconyl-CoA(5-) + H2O in the cytosol. (S)-3-Hydroxy-3-methylglutaryl-CoA hydro-lyase (EC 4.2.1.18), encoded by Acinetobacter_baumannii_AB_2008_15_71__.RAST.CDS.183.
- D-erythro-3-Methylmalate + NAD+ → 2-Oxobutanoate + CO2 + NADH in the cytosol. (2R,3S)-3-methylmalate:NAD+ oxidoreductase, encoded by 1221260.3.1377.peg.
- 2-Oxobutanoate + Hydroxy ethyl Thiamin diphosphate ⇌ (S)-2-Aceto-2-hydroxybutanoate + Thiamine diphosphate in the cytosol. (S)-2-Aceto-2-hydroxybutanoate pyruvate-lyase (carboxylating) (EC 2.2.1.6), encoded by 1221260.3.1481_6.peg or 1221260.3.1482_7.peg.
- (S)-2-Aceto-2-hydroxybutanoate ⇌ (R)-3-Hydroxy-3-methyl-2-oxopentanoate in the cytosol. (S)-2-Aceto-2-hydroxybutanoate isomerase (EC 1.1.1.86, 5.4.99.3), encoded by Acinetobacter_baumannii_AB_2008_15_71__.RAST.CDS.1512.
- (R)-2,3-Dihydroxy-3-methylpentanoate + NADP+ ⇌ (R)-3-Hydroxy-3-methyl-2-oxopentanoate + H+ + NADPH in the cytosol. (R)-2,3-Dihydroxy-3-methylpentanoate:NADP+ oxidoreductase (EC 1.1.1.86), encoded by Acinetobacter_baumannii_AB_2008_15_71__.RAST.CDS.1512.
- (S)-2-Aceto-2-hydroxybutanoate + H+ + NADPH ⇌ (R)-2,3-Dihydroxy-3-methylpentanoate + NADP+ in the cytosol. ketol-acid reductoisomerase (2-Acetolactate) (EC 1.1.1.86), encoded by 1221260.3.1483.peg.
- (R)-2,3-Dihydroxy-3-methylpentanoate → 3-methyl-2-oxopentanoate + H2O in the cytosol. Dihydroxy-acid dehydratase (2,3-dihydroxy-3-methylpentanoate) (EC 4.2.1.9), encoded by 1221260.3.3326.peg.
- H+ + Pyruvate + Thiamine diphosphate → CO2 + Hydroxy ethyl Thiamin diphosphate in the cytosol. pyruvatethiamin diphosphate acetaldehydetransferase (EC 2.2.1.6), encoded by Acinetobacter_baumannii_AB_2008_15_71__.RAST.CDS.2189 or (Acinetobacter_baumannii_AB_2008_15_71__.RAST.CDS.1511 and Acinetobacter_baumannii_AB_2008_15_71__.RAST.CDS.1510) or Acinetobacter_baumannii_AB_2008_15_71__.RAST.CDS.1535.
- (S)-2-Acetolactate + Thiamine diphosphate ⇌ Hydroxy ethyl Thiamin diphosphate + Pyruvate in the cytosol. 2-Acetolactate pyruvate-lyase (carboxylating) (EC 2.2.1.6), encoded by 1221260.3.1481_6.peg or 1221260.3.1482_7.peg.
- S-Acetyldihydrolipoamide + Thiamine diphosphate → Hydroxy ethyl Thiamin diphosphate + lipoamide in the cytosol. Lipoamide synthase (EC 1.2.4.1), encoded by Acinetobacter_baumannii_AB_2008_15_71__.RAST.CDS.1535.
- 3-Carboxy-2-hydroxy-4-methylpentanoate + NAD+ ⇌ 3-Carboxy-4-methyl-2-oxopentanoate + H+ + NADH in the cytosol. 3-isopropylmalate dehydrogenase (EC 1.1.1.85), encoded by 1221260.3.1377.peg.
- 3-Carboxy-4-methyl-2-oxopentanoate + H+ → 4-methyl-2-oxopentanoate + CO2 in the cytosol. 2-Oxo-4-methyl-3-carboxypentanoate decarboxylation (EC 1.1.1.85), no gene assigned.
- 3-Carboxy-2-hydroxy-4-methylpentanoate ⇌ 2-Isopropylmaleate + H2O in the cytosol. 3-isopropylmalate dehydratase (EC 4.2.1.33), encoded by 1221260.3.1374_15.peg or 1221260.3.1375_16.peg.
- 2-Isopropylmaleate + H2O ⇌ 3-Carboxy-3-hydroxy-4-methylpentanoate in the cytosol. 2-isopropylmalate hydratase (EC 4.2.1.33), encoded by 1221260.3.1374_15.peg or 1221260.3.1375_16.peg.
- (R)-2,3-Dihydroxy-3-methylbutanoate + NADP+ ⇌ (S)-2-Acetolactate + H+ + NADPH in the cytosol. ketol-acid reductoisomerase (2,3-dihydroxy-3-methylbutanoate) (EC 1.1.1.86), encoded by 1221260.3.1483.peg.
- (S)-2-Acetolactate ⇌ 2-Oxo-3-hydroxyisovalerate in the cytosol. (S)-2-Acetolactate isomerase (EC 5.4.99.3, 1.1.1.86), encoded by 1221260.3.1483.peg.
- (R)-2,3-Dihydroxy-3-methylbutanoate + NADP+ ⇌ 2-Oxo-3-hydroxyisovalerate + H+ + NADPH in the cytosol. ketol-acid reductoisomerase (2,3-dihydroxy-3-methylbutanoate) (EC 1.1.1.86), encoded by 1221260.3.1483.peg.
- 2-methylacetoacetyl-CoA(4-) + CoA → Acetyl-CoA + Propanoyl-CoA in the cytosol. 2-Methylacetyl-CoA thiolase (EC 2.3.1.16), encoded by Acinetobacter_baumannii_AB_2008_15_71__.RAST.CDS.1131 or Acinetobacter_baumannii_AB_2008_15_71__.RAST.CDS.1761 or Acinetobacter_baumannii_AB_2008_15_71__.RAST.CDS.3562 or Acinetobacter_baumannii_AB_2008_15_71__.RAST.CDS.1771 or Acinetobacter_baumannii_AB_2008_15_71__.RAST.CDS.1296.
- CoA + 3-oxopropanoate + NAD+ → Acetyl-CoA + CO2 + NADH in the cytosol. methylmalonate-semialdehyde dehydrogenase (malonic semialdehyde) (EC 1.2.1.27), encoded by Acinetobacter_baumannii_AB_2008_15_71__.RAST.CDS.437 or Acinetobacter_baumannii_AB_2008_15_71__.RAST.CDS.808.
- Acetoacetate + Succinyl-CoA → Acetoacetyl-CoA + Succinate in the cytosol. 3-oxoacid CoA-transferase (Succinyl-CoA: acetoacetate) (EC 2.8.3.5), no gene assigned.

Genes: Acinetobacter_baumannii_AB_2008_15_71__.RAST.CDS.1512, Acinetobacter_baumannii_AB_2008_15_71__.RAST.CDS.3663, Acinetobacter_baumannii_AB_2008_15_71__.RAST.CDS.803, Acinetobacter_baumannii_AB_2008_15_71__.RAST.CDS.3516, 1221260.3.1432.peg, 1221260.3.1481_6.peg, 1221260.3.1482_7.peg, Acinetobacter_baumannii_AB_2008_15_71__.RAST.CDS.2189, Acinetobacter_baumannii_AB_2008_15_71__.RAST.CDS.1511, Acinetobacter_baumannii_AB_2008_15_71__.RAST.CDS.1510, Acinetobacter_baumannii_AB_2008_15_71__.RAST.CDS.1535, Acinetobacter_baumannii_AB_2008_15_71__.RAST.CDS.2250, Acinetobacter_baumannii_AB_2008_15_71__.RAST.CDS.797, Acinetobacter_baumannii_AB_2008_15_71__.RAST.CDS.480, Acinetobacter_baumannii_AB_2008_15_71__.RAST.CDS.1977, Acinetobacter_baumannii_AB_2008_15_71__.RAST.CDS.531, Acinetobacter_baumannii_AB_2008_15_71__.RAST.CDS.2304, Acinetobacter_baumannii_AB_2008_15_71__.RAST.CDS.2956, Acinetobacter_baumannii_AB_2008_15_71__.RAST.CDS.219, Acinetobacter_baumannii_AB_2008_15_71__.RAST.CDS.196, Acinetobacter_baumannii_AB_2008_15_71__.RAST.CDS.788, Acinetobacter_baumannii_AB_2008_15_71__.RAST.CDS.805, Acinetobacter_baumannii_AB_2008_15_71__.RAST.CDS.181, 1221260.3.1483.peg, 1221260.3.3326.peg, Acinetobacter_baumannii_AB_2008_15_71__.RAST.CDS.807, Acinetobacter_baumannii_AB_2008_15_71__.RAST.CDS.220, Acinetobacter_baumannii_AB_2008_15_71__.RAST.CDS.647, Acinetobacter_baumannii_AB_2008_15_71__.RAST.CDS.1297, Acinetobacter_baumannii_AB_2008_15_71__.RAST.CDS.199, Acinetobacter_baumannii_AB_2008_15_71__.RAST.CDS.1772, 1221260.3.1793_18.peg, 1221260.3.1377.peg, 1221260.3.1374_15.peg, 1221260.3.1375_16.peg, Acinetobacter_baumannii_AB_2008_15_71__.RAST.CDS.1131, Acinetobacter_baumannii_AB_2008_15_71__.RAST.CDS.1761, Acinetobacter_baumannii_AB_2008_15_71__.RAST.CDS.3562, Acinetobacter_baumannii_AB_2008_15_71__.RAST.CDS.1771, Acinetobacter_baumannii_AB_2008_15_71__.RAST.CDS.1296, Acinetobacter_baumannii_AB_2008_15_71__.RAST.CDS.184, Acinetobacter_baumannii_AB_2008_15_71__.RAST.CDS.182, Acinetobacter_baumannii_AB_2008_15_71__.RAST.CDS.183, Acinetobacter_baumannii_AB_2008_15_71__.RAST.CDS.437, Acinetobacter_baumannii_AB_2008_15_71__.RAST.CDS.808